Beta oxidation of di-unsaturated fatty acids (n-6) (mitochondrial) in Homo sapiens
Subsystem of blankName (saracardoso/Metabolic_Models), a genome-scale metabolic model of Homo sapiens. It holds 19 reactions and 16 genes.

1. MAR03275, EC 1.3.8.7, 1.3.8.8, 1.3.8.9, 1.3.99.-
   FAD + linoleoyl-CoA → FADH2 + trans,cis,cis-2,9,12-octadecatrienoyl-CoA  (mitochondria)
   Genes: ACADVL or ACADL or ACADM or ACAD9
   Evidence: PMID 8973539, 10407780, 11356167

2. MAR03277, EC 4.2.1.17
   H2O + trans,cis,cis-2,9,12-octadecatrienoyl-CoA → (3S)-3-hydroxylinoleoyl-CoA  (mitochondria)
   Genes: HADHA and EHHADH and ECHS1
   Evidence: PMID 9920399, 10407780, 7923814, 9568246

3. MAR03278, EC 1.1.1.35, 1.1.1.211
   (3S)-3-hydroxylinoleoyl-CoA + NAD+ → 3-oxolinoleoyl-CoA + H+ + NADH  (mitochondria)
   Genes: HSD17B10 and HADHA and HADH
   Evidence: PMID 7846063

4. MAR03279, EC 2.3.1.16, 1.1.1.211
   3-oxolinoleoyl-CoA + CoA → acetyl-CoA + cis,cis-palmito-7,10-dienoyl-CoA  (mitochondria)
   Genes: HADHA and HADHB and ACAA2
   Evidence: PMID 10407780, 9920399, 7923814, 9568246

5. MAR03280, EC 1.3.8.7, 1.3.8.8, 1.3.8.9, 1.3.99.-
   cis,cis-palmito-7,10-dienoyl-CoA + FAD → FADH2 + trans,cis,cis-2,7,10-hexadecatrienoyl-CoA  (mitochondria)
   Genes: ACADVL or ACADL or ACADM or ACAD9
   Evidence: PMID 8973539, 10407780, 11356167

6. MAR03281, EC 4.2.1.17
   H2O + trans,cis,cis-2,7,10-hexadecatrienoyl-CoA → (3S)-3-hydroxy-cis,cis-palmito-7,10-dienoyl-CoA  (mitochondria)
   Genes: HADHA and EHHADH and ECHS1
   Evidence: PMID 9920399, 9568246, 7923814, 10407780, 7775433, 10407780

7. MAR03282, EC 1.1.1.35, 1.1.1.211
   (3S)-3-hydroxy-cis,cis-palmito-7,10-dienoyl-CoA + NAD+ → 3-oxo-cis,cis-7,10-hexadecadienoyl-CoA + H+ + NADH  (mitochondria)
   Genes: HSD17B10 and HADHA and HADH
   Evidence: PMID 10407780, 7775433

8. MAR03283, EC 2.3.1.16, 1.1.1.211
   3-oxo-cis,cis-7,10-hexadecadienoyl-CoA + CoA → acetyl-CoA + cis,cis-myristo-5,8-dienoyl-CoA  (mitochondria)
   Genes: HADHA and HADHB and ACAA2
   Evidence: PMID 10407780, 9568246, 7923814, 9920399, 7775433, 10407780

9. MAR03284, EC 1.3.8.7, 1.3.8.8, 1.3.8.9, 1.3.99.-
   cis,cis-myristo-5,8-dienoyl-CoA + FAD → FADH2 + trans-2-cis,cis-5,8-tetradecatrienoyl-CoA  (mitochondria)
   Genes: ACADVL or ACADL or ACADM or ACAD9
   Evidence: PMID 8973539, 10407780, 11356167 Closed in the default model.

10. MAR03285, EC 4.2.1.17
   H2O + trans-2-cis,cis-5,8-tetradecatrienoyl-CoA → 3(S)-hydroxy-(5Z,8Z)-tetradecadienoyl-CoA  (mitochondria)
   Genes: HADHA and EHHADH and ECHS1

11. MAR03286, EC 1.1.1.35, 1.1.1.211
   3(S)-hydroxy-(5Z,8Z)-tetradecadienoyl-CoA + NAD+ → 3-oxo-cis,cis-5,8-tetradecadienoyl-CoA + H+ + NADH  (mitochondria)
   Genes: HSD17B10 and HADHA and HADH

12. MAR03287, EC 2.3.1.16, 1.1.1.211
   3-oxo-cis,cis-5,8-tetradecadienoyl-CoA + CoA → acetyl-CoA + cis,cis-3,6-dodecadienoyl-CoA  (mitochondria)
   Genes: HADHA and HADHB and ACAA2

13. MAR03288, EC 5.3.3.8, 5.3.3.-
   cis,cis-3,6-dodecadienoyl-CoA → trans,cis-lauro-2,6-dienoyl-CoA  (mitochondria)
   Genes: ECH1 or ECI1 or ECI2 or EHHADH
   Evidence: PMID 10407780

14. MAR03290, EC 4.2.1.17
   H2O + trans,cis-lauro-2,6-dienoyl-CoA → (3S)-3-hydroxydodec-cis-6-enoyl-CoA  (mitochondria)
   Genes: HADHA and EHHADH and ECHS1
   Evidence: PMID 9920399, 10407780, 7923814, 9568246

15. MAR03292, EC 1.1.1.35, 1.1.1.211
   (3S)-3-hydroxydodec-cis-6-enoyl-CoA + NAD+ → 3-oxolaur-6-cis-enoyl-CoA + H+ + NADH  (mitochondria)
   Genes: HSD17B10 and HADHA and HADH

16. MAR03293, EC 2.3.1.16, 1.1.1.211
   3-oxolaur-6-cis-enoyl-CoA + CoA → 4-cis-decenoyl-CoA + acetyl-CoA  (mitochondria)
   Genes: HADHA and HADHB and ACAA2
   Evidence: PMID 7923814, 9920399, 10407780, 9568246

17. MAR03294, EC 1.3.8.7, 1.3.8.8, 1.3.8.9, 1.3.99.-
   4-cis-decenoyl-CoA + FAD → 2-trans-4-cis-decadienoyl-CoA + FADH2  (mitochondria)
   Genes: ACADVL or ACADL or ACADM or ACAD9
   Evidence: PMID 8973539, 10407780, 11356167 Closed in the default model.

18. MAR03296, EC 1.3.1.34
   2-trans-4-cis-decadienoyl-CoA + H+ + NADH → NAD+ + trans-3-decenoyl-CoA  (mitochondria)
   Genes: DECR1 or DECR2
   Evidence: PMID 7775433, 11356164 Closed in the default model.

19. MAR03298, EC 5.3.3.8
   (2E)-decenoyl-CoA ⇌ trans-3-decenoyl-CoA  (mitochondria)
   Genes: ECI1 or ECI2
   Evidence: PMID 11356164, 7775433

Genes: ACADVL, ACADL, ACADM, ACAD9, HADHA, EHHADH, ECHS1, HSD17B10, HADH, HADHB, ACAA2, ECH1, ECI1, ECI2, DECR1, DECR2